Pathway: Biosynthesis of cofactors - Solanum dulcamara (climbing nightshade) (part 2 of 2)
KEGG pathway sdul01240
Organism: Solanum dulcamara (climbing nightshade) (Eukaryotes > Plants > Eudicots > Nightshade family)
Projected from a reference pathway through KEGG orthologs, so not all of it need apply to this organism.

Plastoquinone biosynthesis, homogentisate + solanesyl-PP => plastoquinol (module M00933, complete in this genome):
(2) 2-Methyl-6-solanyl-1,4-benzoquinol => Plastoquinol-9. S-Adenosyl-L-methionine + 2-Methyl-6-solanyl-1,4-benzoquinol <=> S-Adenosyl-L-homocysteine + Plastoquinol-9 (R10709, EC 2.1.1.295). Catalysed by MPBQ/MSBQ methyltransferase: 129882789, 129896253.

Pimeloyl-ACP biosynthesis, BioC-BioH pathway, malonyl-ACP => pimeloyl-ACP (module M00572, partly present):
(1) Malonyl-[acyl-carrier protein] => Malonyl-[acp] methyl ester. Reaction R09543. No gene is listed for this step.
(2) Malonyl-[acp] methyl ester => 3-Ketoglutaryl-[acp] methyl ester. Malonyl-[acp] methyl ester + Malonyl-[acyl-carrier protein] <=> 3-Ketoglutaryl-[acp] methyl ester + CO2 + Acyl-carrier protein (R10115, EC 2.3.1.179). Catalysed by 3-oxoacyl-[acyl-carrier-protein] synthase II: 129873935, 129888613, 129889015, 129892024, 129892629, 129894168.
(3) 3-Ketoglutaryl-[acp] methyl ester => 3-Hydroxyglutaryl-[acp] methyl ester. 3-Ketoglutaryl-[acp] methyl ester + NADPH + H+ <=> 3-Hydroxyglutaryl-[acp] methyl ester + NADP+ (R10116, EC 1.1.1.100). Catalysed by 3-oxoacyl-[acyl-carrier protein] reductase: 129880449, 129899150, 129899314, 129899322, 129899399.
(4) 3-Hydroxyglutaryl-[acp] methyl ester => Enoylglutaryl-[acp] methyl ester. 3-Hydroxyglutaryl-[acp] methyl ester <=> Enoylglutaryl-[acp] methyl ester + H2O (R10117, EC 4.2.1.59). Catalysed by 3-hydroxyacyl-[acyl-carrier-protein] dehydratase: 129885780.
(5) Enoylglutaryl-[acp] methyl ester => Glutaryl-[acp] methyl ester. Enoylglutaryl-[acp] methyl ester + NADPH + H+ <=> Glutaryl-[acp] methyl ester + NADP+ (R10118, EC 1.3.1.10). Catalysed by enoyl-[acyl-carrier protein] reductase I: 129877480, 129887781.
(6) Glutaryl-[acp] methyl ester => 3-Ketopimeloyl-[acp] methyl ester. Glutaryl-[acp] methyl ester + Malonyl-[acyl-carrier protein] <=> 3-Ketopimeloyl-[acp] methyl ester + CO2 + Acyl-carrier protein (R10119, EC 2.3.1.179). Catalysed by 3-oxoacyl-[acyl-carrier-protein] synthase II: 129873935, 129888613, 129889015, 129892024, 129892629, 129894168.
(7) 3-Ketopimeloyl-[acp] methyl ester => 3-Hydroxypimeloyl-[acp] methyl ester. 3-Ketopimeloyl-[acp] methyl ester + NADPH + H+ <=> 3-Hydroxypimeloyl-[acp] methyl ester + NADP+ (R10120, EC 1.1.1.100). Catalysed by 3-oxoacyl-[acyl-carrier protein] reductase: 129880449, 129899150, 129899314, 129899322, 129899399.
(8) 3-Hydroxypimeloyl-[acp] methyl ester => Enoylpimeloyl-[acp] methyl ester. 3-Hydroxypimeloyl-[acp] methyl ester <=> Enoylpimeloyl-[acp] methyl ester + H2O (R10121, EC 4.2.1.59). Catalysed by 3-hydroxyacyl-[acyl-carrier-protein] dehydratase: 129885780.
(9) Enoylpimeloyl-[acp] methyl ester => Pimeloyl-[acyl-carrier protein] methyl ester. Enoylpimeloyl-[acp] methyl ester + NADPH + H+ <=> Pimeloyl-[acyl-carrier protein] methyl ester + NADP+ (R10122, EC 1.3.1.10). Catalysed by enoyl-[acyl-carrier protein] reductase I: 129877480, 129887781.
(10) Pimeloyl-[acyl-carrier protein] methyl ester => Pimeloyl-[acyl-carrier protein]. Reaction R09725. No gene is listed for this step.

Heme biosynthesis, bacteria, glutamyl-tRNA => coproporphyrin III => heme (module M00926, partly present):
(1) L-Glutamyl-tRNA(Glu) => (S)-4-Amino-5-oxopentanoate. Reaction R04109 (129884812, 129885684, 129902489), as in step 2 of module M00121.
(2) (S)-4-Amino-5-oxopentanoate => 5-Aminolevulinate. Reaction R02272 (129870274), as in step 3 of module M00121.
(3) 5-Aminolevulinate => Porphobilinogen. Reaction R00036 (129889467), as in step 4 of module M00121.
(4) Porphobilinogen => Hydroxymethylbilane. Reaction R00084 (129891668), as in step 5 of module M00121.
(5) Hydroxymethylbilane => Uroporphyrinogen III. Reaction R03165 (129904730), as in step 6 of module M00121.
(6) Uroporphyrinogen III => Coproporphyrinogen III. Reaction R03197 (129876132, 129899172), as in step 7 of module M00121.
(7) Coproporphyrinogen III => Coproporphyrin III. Coproporphyrinogen III + 3 Oxygen <=> Coproporphyrin III + 3 Hydrogen peroxide (R04178, EC 1.3.3.15). Catalysed by protoporphyrinogen/coproporphyrinogen III oxidase: 129887067, 129893942.
(8) Coproporphyrin III => Fe-coproporphyrin III. Fe-coproporphyrin III + 2 H+ <=> Coproporphyrin III + Fe2+ (R11329, EC 4.99.1.9). Catalysed by protoporphyrin/coproporphyrin ferrochelatase: 129880498, 129889254.
(9) Fe-coproporphyrin III => Heme. Reaction R11522. No gene is listed for this step.

Siroheme biosynthesis, glutamyl-tRNA => siroheme (module M00846, partly present):
(1) L-Glutamyl-tRNA(Glu) => (S)-4-Amino-5-oxopentanoate. Reaction R04109 (129884812, 129885684, 129902489), as in step 2 of module M00121.
(2) (S)-4-Amino-5-oxopentanoate => 5-Aminolevulinate. Reaction R02272 (129870274), as in step 3 of module M00121.
(3) 5-Aminolevulinate => Porphobilinogen. Reaction R00036 (129889467), as in step 4 of module M00121.
(4) Porphobilinogen => Hydroxymethylbilane. Reaction R00084 (129891668), as in step 5 of module M00121.
(5) Hydroxymethylbilane => Uroporphyrinogen III. Reaction R03165 (129904730), as in step 6 of module M00121.
(6) Uroporphyrinogen III => Precorrin 2. 2 S-Adenosyl-L-methionine + Uroporphyrinogen III <=> 2 S-Adenosyl-L-homocysteine + Precorrin 2 (R03194, EC 2.1.1.107). Catalysed by uroporphyrin-III C-methyltransferase: 129886924.
(7) Precorrin 2 => Sirohydrochlorin. Reaction R03947. No gene is listed for this step.
(8) Sirohydrochlorin => Siroheme. Siroheme + 2 H+ <=> Fe2+ + Sirohydrochlorin (R02864, EC 4.99.1.4). Catalysed by sirohydrochlorin ferrochelatase: 129874406.

Tetrahydrofolate biosynthesis, mediated by ribA and trpF, GTP => THF (module M00840, partly present):
(1) GTP => 2,5-Diamino-6-(5-phospho-D-ribosylamino)pyrimidin-4(3H)-one. Reaction R00425 (129885738, 129898217, 129903374), as in step 1 of module M00125.
(2) 2,5-Diamino-6-(5-phospho-D-ribosylamino)pyrimidin-4(3H)-one => Dihydroneopterin phosphate. Reaction R11072. No gene is listed for this step.
(3) Dihydroneopterin phosphate => 7,8-Dihydroneopterin. Reaction R04621. No gene is listed for this step.
(4) 7,8-Dihydroneopterin => 6-(Hydroxymethyl)-7,8-dihydropterin. 7,8-Dihydroneopterin <=> Glycolaldehyde + 6-(Hydroxymethyl)-7,8-dihydropterin (R03504, EC 4.1.2.25). Catalysed by 7,8-dihydroneopterin aldolase/epimerase/oxygenase: 129870616, 129877472.
(5) 6-(Hydroxymethyl)-7,8-dihydropterin => 6-Hydroxymethyl-7,8-dihydropterin diphosphate. ATP + 6-(Hydroxymethyl)-7,8-dihydropterin <=> AMP + 6-Hydroxymethyl-7,8-dihydropterin diphosphate (R03503, EC 2.7.6.3). Catalysed by 2-amino-4-hydroxy-6-hydroxymethyldihydropteridine diphosphokinase / dihydropteroate synthase: 129880072.
(6) From the product of step 4: 6-(Hydroxymethyl)-7,8-dihydropterin => Dihydropteroate. 6-(Hydroxymethyl)-7,8-dihydropterin + 4-Aminobenzoate <=> Dihydropteroate + H2O (R03066, EC 2.5.1.15). Catalysed by 2-amino-4-hydroxy-6-hydroxymethyldihydropteridine diphosphokinase / dihydropteroate synthase: 129880072.
(7) From the product of step 5: 6-Hydroxymethyl-7,8-dihydropterin diphosphate => Dihydropteroate. 6-Hydroxymethyl-7,8-dihydropterin diphosphate + 4-Aminobenzoate <=> Diphosphate + Dihydropteroate (R03067, EC 2.5.1.15). Catalysed by 2-amino-4-hydroxy-6-hydroxymethyldihydropteridine diphosphokinase / dihydropteroate synthase: 129880072.
(8) Dihydropteroate => Dihydrofolate. ATP + Dihydropteroate + L-Glutamate <=> ADP + Orthophosphate + Dihydrofolate (R02237, EC 6.3.2.12, 6.3.2.17). Catalysed by folylpolyglutamate synthase: 129870383, 129880903; dihydrofolate synthase: 129899198.
(9) Dihydrofolate <=> Tetrahydrofolate. Tetrahydrofolate + NAD+ <=> Dihydrofolate + NADH + H+ (R00936, EC 1.5.1.3). Catalysed by dihydrofolate reductase / thymidylate synthase: 129885437. Alternatively: Tetrahydrofolate + NADP+ <=> Dihydrofolate + NADPH + H+ (R00939, EC 1.5.1.3). Catalysed by dihydrofolate reductase / thymidylate synthase: 129885437.

Ubiquinone biosynthesis, eukaryotes, 4-hydroxybenzoate + polyprenyl-PP => ubiquinone (module M00128, partly present):
(1) 4-Hydroxybenzoate + all-trans-Polyprenyl diphosphate => 4-Hydroxy-3-polyprenylbenzoate. all-trans-Polyprenyl diphosphate + 4-Hydroxybenzoate <=> 4-Hydroxy-3-polyprenylbenzoate + Diphosphate (R05000, EC 2.5.1.39). Catalysed by 4-hydroxybenzoate polyprenyltransferase: 129893864.
(2) 4-Hydroxy-3-polyprenylbenzoate => 3,4-Dihydroxy-5-polyprenylbenzoate. 4-Hydroxy-3-polyprenylbenzoate + 2 Reduced [2Fe-2S] ferredoxin + Oxygen + 2 H+ <=> 3,4-Dihydroxy-5-polyprenylbenzoate + 2 Oxidized [2Fe-2S] ferredoxin + H2O (R08770, EC 1.14.15.45). Catalysed by 4-hydroxy-3-polyprenylbenzoate 5-hydroxylase / 2-methoxy-6-polyprenylphenol 4-hydroxylase: 129883241.
(3) 3,4-Dihydroxy-5-polyprenylbenzoate => 3-Methoxy-4-hydroxy-5-polyprenylbenzoate. 3,4-Dihydroxy-5-polyprenylbenzoate + S-Adenosyl-L-methionine <=> 3-Methoxy-4-hydroxy-5-polyprenylbenzoate + S-Adenosyl-L-homocysteine (R08771, EC 2.1.1.114). Catalysed by polyprenyldihydroxybenzoate methyltransferase / 3-demethylubiquinol 3-O-methyltransferase: 129893049.
(4) 3-Methoxy-4-hydroxy-5-polyprenylbenzoate => 2-Polyprenyl-6-methoxyphenol. 3-Methoxy-4-hydroxy-5-polyprenylbenzoate <=> 2-Polyprenyl-6-methoxyphenol + CO2 (R08772, EC 4.1.1.130). Catalysed by 4-hydroxy-3-methoxy-5-polyprenylbenzoate decarboxylase: 129880077.
(5) 2-Polyprenyl-6-methoxyphenol => 2-Methoxy-6-all-trans-polyprenyl-1,4-benzoquinol. 2-Polyprenyl-6-methoxyphenol + 2 Reduced [2Fe-2S] ferredoxin + Oxygen + 2 H+ <=> 2-Methoxy-6-all-trans-polyprenyl-1,4-benzoquinol + 2 Oxidized [2Fe-2S] ferredoxin + H2O (R13426, EC 1.14.15.46). Catalysed by 4-hydroxy-3-polyprenylbenzoate 5-hydroxylase / 2-methoxy-6-polyprenylphenol 4-hydroxylase: 129883241.
(6) 2-Methoxy-6-all-trans-polyprenyl-1,4-benzoquinol => 5-Methoxy-2-methyl-3-(all-trans-polyprenyl)benzene-1,4-diol. S-Adenosyl-L-methionine + 2-Methoxy-6-all-trans-polyprenyl-1,4-benzoquinol <=> S-Adenosyl-L-homocysteine + 5-Methoxy-2-methyl-3-(all-trans-polyprenyl)benzene-1,4-diol (R09737, EC 2.1.1.201). Catalysed by 2-methoxy-6-polyprenyl-1,4-benzoquinol methylase: 129886871.
(7) 5-Methoxy-2-methyl-3-(all-trans-polyprenyl)benzene-1,4-diol => 2-Polyprenyl-3-methyl-6-methoxy-1,4-benzoquinone. Reaction R13456. No gene is listed for this step.
(8) 2-Polyprenyl-3-methyl-6-methoxy-1,4-benzoquinone => 2-Polyprenyl-3-methyl-5-hydroxy-6-methoxy-1,4-benzoquinone. Reaction R13408. No gene is listed for this step.
(9) 2-Polyprenyl-3-methyl-5-hydroxy-6-methoxy-1,4-benzoquinone => Ubiquinone. 2-Polyprenyl-3-methyl-5-hydroxy-6-methoxy-1,4-benzoquinone + S-Adenosyl-L-methionine <=> Ubiquinone + S-Adenosyl-L-homocysteine (R08781, EC 2.1.1.64). Catalysed by polyprenyldihydroxybenzoate methyltransferase / 3-demethylubiquinol 3-O-methyltransferase: 129893049.

Ascorbate biosynthesis, animals, glucose-1P => ascorbate (module M00129, partly present):
(1) D-Glucose 1-phosphate => UDP-glucose. UTP + D-Glucose 1-phosphate <=> Diphosphate + UDP-glucose (R00289, EC 2.7.7.9). Catalysed by UTP--glucose-1-phosphate uridylyltransferase: 129878411, 129886875, 129896306.
(2) UDP-glucose => UDP-glucuronate. UDP-glucose + H2O + 2 NAD+ <=> UDP-glucuronate + 2 NADH + 2 H+ (R00286, EC 1.1.1.22). Catalysed by UDPglucose 6-dehydrogenase: 129872942, 129873155, 129896512, 129896951, 129901652.
(3) UDP-glucuronate => beta-D-Glucuronoside. Reaction R01383. No gene is listed for this step.
(4) beta-D-Glucuronoside => D-Glucuronate. Reaction R01478. No gene is listed for this step.
(5) D-Glucuronate => L-Gulonate. L-Gulonate + NADP+ <=> D-Glucuronate + NADPH + H+ (R01481, EC 1.1.1.2). Catalysed by alcohol dehydrogenase (NADP+): 129881579, 129882286.
(6) L-Gulonate => L-Gulono-1,4-lactone. Reaction R02933. No gene is listed for this step.
(7) L-Gulono-1,4-lactone => Ascorbate. L-Gulono-1,4-lactone + Oxygen <=> L-xylo-Hexulonolactone + Hydrogen peroxide (R03184, EC 1.1.3.8). Catalysed by L-gulonolactone oxidase: 129881541, 129888408. Then: Ascorbate <=> L-xylo-Hexulonolactone (R00647). Non-enzymatic. Alternatively: L-Gulono-1,4-lactone + Oxygen <=> Ascorbate + Hydrogen peroxide (R10053, EC 1.1.3.8). Catalysed by L-gulonolactone oxidase: 129881541, 129888408.

Pantothenate biosynthesis, valine/L-aspartate => pantothenate (module M00119, partly present):
(1) L-Valine <=> 3-Methyl-2-oxobutanoic acid. L-Valine + 2-Oxoglutarate <=> 3-Methyl-2-oxobutanoic acid + L-Glutamate (R01214, EC 2.6.1.42). Catalysed by branched-chain amino acid aminotransferase: 129873639, 129889826, 129889834, 129891121, 129904621, 129904622.
(2) 3-Methyl-2-oxobutanoic acid => 2-Dehydropantoate. 5,10-Methylenetetrahydrofolate + 3-Methyl-2-oxobutanoic acid + H2O <=> Tetrahydrofolate + 2-Dehydropantoate (R01226, EC 2.1.2.11). Catalysed by 3-methyl-2-oxobutanoate hydroxymethyltransferase: 129902242.
(3) 2-Dehydropantoate => (R)-Pantoate. Reaction R02472. No gene is listed for this step.
(4) New starting compound: L-Aspartate => beta-Alanine. Reaction R00489. No gene is listed for this step.
(5) (R)-Pantoate + beta-Alanine => Pantothenate. ATP + (R)-Pantoate + beta-Alanine <=> AMP + Diphosphate + Pantothenate (R02473, EC 6.3.2.1). Catalysed by pantoate--beta-alanine ligase: 129882671.

C1-unit interconversion, prokaryotes (module M00140, partly present):
(1) Tetrahydrofolate => 5,10-Methylenetetrahydrofolate. 5,10-Methylenetetrahydrofolate + Glycine + H2O <=> Tetrahydrofolate + L-Serine (R00945, EC 2.1.2.1). Catalysed by glycine hydroxymethyltransferase: 129872233, 129872999, 129880964, 129882013, 129883065, 129885852, 129903162.
(2) 5,10-Methylenetetrahydrofolate <=> 5,10-Methenyltetrahydrofolate. Reaction R01220. No gene is listed for this step.
(3) 5,10-Methenyltetrahydrofolate <=> 10-Formyltetrahydrofolate. Reaction R01655. No gene is listed for this step.
(4) 10-Formyltetrahydrofolate => Tetrahydrofolate. Tetrahydrofolate + Formate + ATP <=> ADP + Orthophosphate + 10-Formyltetrahydrofolate (R00943, EC 6.3.4.3). Catalysed by formate--tetrahydrofolate ligase: 129887795.

Further reactions:
2-Oxo-3-hydroxy-4-phosphobutanoate <=> O-Phospho-4-hydroxy-L-threonine. O-Phospho-4-hydroxy-L-threonine + 2-Oxoglutarate <=> 2-Oxo-3-hydroxy-4-phosphobutanoate + L-Glutamate (R05085, EC 2.6.1.52). Catalysed by phosphoserine aminotransferase: 129873921.
Pyridoxine phosphate => Pyridoxal phosphate. Pyridoxine phosphate + Oxygen <=> Hydrogen peroxide + Pyridoxal phosphate (R00278, EC 1.4.3.5). Catalysed by pyridoxamine 5'-phosphate oxidase: 129873012, 129899242.
L-Glutamine => Carbamoyl phosphate. 2 ATP + L-Glutamine + HCO3- + H2O <=> 2 ADP + Orthophosphate + L-Glutamate + Carbamoyl phosphate (R00575, EC 6.3.5.5). Catalysed by carbamoyl-phosphate synthase large subunit: 129898562; carbamoyl-phosphate synthase small subunit: 129893801.
Carbamoyl phosphate => N-Carbamoyl-L-aspartate. Carbamoyl phosphate + L-Aspartate <=> Orthophosphate + N-Carbamoyl-L-aspartate (R01397, EC 2.1.3.2). Catalysed by aspartate carbamoyltransferase catalytic subunit: 129886675.
N-Carbamoyl-L-aspartate => (S)-Dihydroorotate. (S)-Dihydroorotate + H2O <=> N-Carbamoyl-L-aspartate (R01993, EC 3.5.2.3). Catalysed by dihydroorotase: 129872029, 129875874.
(S)-Dihydroorotate => Orotate. (S)-Dihydroorotate + Quinone <=> Orotate + Hydroquinone (R01868, EC 1.3.5.2). Catalysed by dihydroorotate dehydrogenase: 129887960.
Orotate + 5-Phospho-alpha-D-ribose 1-diphosphate => Orotidine 5'-phosphate. Orotidine 5'-phosphate + Diphosphate <=> Orotate + 5-Phospho-alpha-D-ribose 1-diphosphate (R01870, EC 2.4.2.10). Catalysed by uridine monophosphate synthetase: 129902153.
Orotidine 5'-phosphate => UMP. Orotidine 5'-phosphate <=> UMP + CO2 (R00965, EC 4.1.1.23). Catalysed by uridine monophosphate synthetase: 129902153.
3-Aminopropanal => beta-Alanine. 3-Aminopropanal + NAD+ + H2O <=> beta-Alanine + NADH + H+ (R00904, EC 1.2.1.3). Catalysed by aldehyde dehydrogenase (NAD+): 129874101, 129874305, 129880324, 129885064, 129889422, 129894284, 129898661.
8-Amino-7-(carboxyamino)nonanoate => Dethiobiotin. 8-Amino-7-(carboxyamino)nonanoate + ATP <=> Dethiobiotin + ADP + Orthophosphate (R12934, EC 6.3.3.3). Catalysed by bifunctional dethiobiotin synthetase / spermidine---8-amino-7-oxononanoate transaminase: 129891640.
D-Ribose 5-phosphate + D-Glyceraldehyde 3-phosphate + L-Glutamine => Pyridoxal phosphate. D-Ribose 5-phosphate + D-Glyceraldehyde 3-phosphate + L-Glutamine <=> Pyridoxal phosphate + L-Glutamate + 3 H2O + Orthophosphate (R10089, EC 4.3.3.6). Catalysed by pyridoxal 5'-phosphate synthase pdxS subunit: 129895931, 129899162; pyridoxal 5'-phosphate synthase pdxT subunit: 129903432.
Chorismate => 4-Amino-4-deoxychorismate. Chorismate + L-Glutamine <=> 4-Amino-4-deoxychorismate + L-Glutamate (R01716, EC 2.6.1.85). Catalysed by para-aminobenzoate synthetase: 129874671.
4-Amino-4-deoxychorismate => 4-Aminobenzoate. 4-Amino-4-deoxychorismate <=> 4-Aminobenzoate + Pyruvate (R05553, EC 4.1.3.38). Catalysed by 4-amino-4-deoxychorismate lyase: 129893361, 129903092.
Phylloquinone => Phylloquinol. Phylloquinone + NADH + H+ <=> Phylloquinol + NAD+ (R03816, EC 1.6.5.2). Catalysed by NAD(P)H dehydrogenase (quinone): 129874580, 129874731, 129877387, 129885466, 129895421, 129901223.
Heme => Heme O. Heme + H2O + trans,trans-Farnesyl diphosphate <=> Heme O + Diphosphate (R07411, EC 2.5.1.141). Catalysed by heme o synthase: 129886822.
Heme O => Heme A. Heme O + H2O + 2 Acceptor <=> Heme A + 2 Reduced acceptor (R07412, EC 1.17.99.9). Catalysed by heme a synthase: 129893210, 129900031.
GTP => 7,8-Dihydroneopterin 3'-triphosphate. GTP + H2O <=> 7,8-Dihydroneopterin 3'-triphosphate + Formate (R00424, EC 3.5.4.16). Catalysed by GTP cyclohydrolase IA: 129901670.
4-Methyl-5-(2-phosphooxyethyl)thiazole + 4-Amino-5-hydroxymethyl-2-methylpyrimidine diphosphate => Thiamin monophosphate. 4-Amino-5-hydroxymethyl-2-methylpyrimidine diphosphate + 4-Methyl-5-(2-phosphooxyethyl)thiazole <=> Diphosphate + Thiamin monophosphate (R03223, EC 2.5.1.3). Catalysed by hydroxymethylpyrimidine kinase / phosphomethylpyrimidine kinase / thiamine-phosphate diphosphorylase: 129885859.
Menaquinone => Menaquinol. Menaquinone + H+ + NADH <=> Menaquinol + NAD+ (R02964, EC 1.6.5.2). Catalysed by NAD(P)H dehydrogenase (quinone): 129874580, 129874731, 129877387, 129885466, 129895421, 129901223.
NAD+ => NADP+. ATP + NAD+ <=> ADP + NADP+ (R00104, EC 2.7.1.23). Catalysed by NAD+ kinase: 129887690, 129892044, 129901466, 129902580.
Dihydrofolate <=> Folate. Dihydrofolate + NAD+ <=> Folate + NADH + H+ (R02235, EC 1.5.1.3). Catalysed by dihydrofolate reductase / thymidylate synthase: 129885437.
Folate => Tetrahydrofolate. Tetrahydrofolate + 2 NAD+ <=> Folate + 2 NADH + 2 H+ (R00937, EC 1.5.1.3). Catalysed by dihydrofolate reductase / thymidylate synthase: 129885437.
Tetrahydrofolate <=> THF-L-glutamate. ATP + Tetrahydrofolate + L-Glutamate <=> ADP + Orthophosphate + THF-L-glutamate (R00942, EC 6.3.2.17). Catalysed by folylpolyglutamate synthase: 129870383, 129880903.
Folate => Tetrahydrofolate. Tetrahydrofolate + 2 NADP+ <=> Folate + 2 NADPH + 2 H+ (R00940, EC 1.5.1.3). Catalysed by dihydrofolate reductase / thymidylate synthase: 129885437.
Dihydrofolate <=> Folate. Dihydrofolate + NADP+ <=> Folate + NADPH + H+ (R02236, EC 1.5.1.3). Catalysed by dihydrofolate reductase / thymidylate synthase: 129885437.
UDP-glucuronate <=> UDP-D-galacturonate (R01385, EC 5.1.3.6). Catalysed by UDP-glucuronate 4-epimerase: 129877603, 129880759, 129883056, 129883297, 129886690, 129889909, 129891594, 129895422.
D-Galacturonate => L-Galactonate. L-Galactonate + NADP+ <=> D-Galacturonate + NADPH + H+ (R07676, EC 1.1.1.365). Catalysed by D-galacturonate reductase: 129869902.
4-Amino-5-hydroxymethyl-2-methylpyrimidine => 4-Amino-2-methyl-5-(phosphooxymethyl)pyrimidine. ATP + 4-Amino-5-hydroxymethyl-2-methylpyrimidine <=> ADP + 4-Amino-2-methyl-5-(phosphooxymethyl)pyrimidine (R03471, EC 2.7.1.49). Catalysed by hydroxymethylpyrimidine kinase / phosphomethylpyrimidine kinase / thiamine-phosphate diphosphorylase: 129885859.
5-(2-Hydroxyethyl)-4-methylthiazole => 4-Methyl-5-(2-phosphooxyethyl)thiazole. ATP + 5-(2-Hydroxyethyl)-4-methylthiazole <=> ADP + 4-Methyl-5-(2-phosphooxyethyl)thiazole (R04448, EC 2.7.1.50). Catalysed by hydroxyethylthiazole kinase: 129880945.
Enzyme N6-(dihydrolipoyl)lysine <=> Enzyme N6-(lipoyl)lysine. Enzyme N6-(dihydrolipoyl)lysine + NAD+ <=> Enzyme N6-(lipoyl)lysine + NADH + H+ (R07618, EC 1.8.1.4). Catalysed by dihydrolipoyl dehydrogenase: 129880918, 129880934, 129883518, 129886097.
Pyridoxal <=> Pyridoxal phosphate. Pyridoxal phosphate + H2O <=> Pyridoxal + Orthophosphate (R00173, EC 3.1.3.74). Catalysed by pyridoxal phosphate phosphatase PHOSPHO2: 129891151, 129896444, 129896445, 129899293, 129901213.
Pyridoxal <=> Pyridoxal phosphate. ATP + Pyridoxal <=> ADP + Pyridoxal phosphate (R00174, EC 2.7.1.35). Catalysed by pyridoxine kinase: 129872940.
L-Methionine => S-Adenosyl-L-methionine. Orthophosphate + Diphosphate + S-Adenosyl-L-methionine <=> ATP + L-Methionine + H2O (R00177, EC 2.5.1.6). Catalysed by S-adenosylmethionine synthetase: 129876251, 129882037, 129883450, 129886049.
Nicotinate => Nicotinate D-ribonucleotide. Nicotinate D-ribonucleotide + Diphosphate + ADP + Orthophosphate <=> Nicotinate + 5-Phospho-alpha-D-ribose 1-diphosphate + ATP + H2O + H+ (R01724, EC 6.3.4.21). Catalysed by nicotinate phosphoribosyltransferase: 129874667, 129895017.
Pyridoxine <=> Pyridoxine phosphate. ATP + Pyridoxine <=> ADP + Pyridoxine phosphate (R01909, EC 2.7.1.35). Catalysed by pyridoxine kinase: 129872940.
Pyridoxine <=> Pyridoxine phosphate. Pyridoxine + Orthophosphate <=> Pyridoxine phosphate + H2O (R01911, EC 3.1.3.74). Catalysed by pyridoxal phosphate phosphatase PHOSPHO2: 129891151, 129896444, 129896445, 129899293, 129901213.
3-(4-Hydroxyphenyl)pyruvate => Homogentisate. 3-(4-Hydroxyphenyl)pyruvate + Oxygen <=> Homogentisate + CO2 (R02521, EC 1.13.11.27). Catalysed by 4-hydroxyphenylpyruvate dioxygenase: 129872202, 129892442.
L-Cysteine => [Enzyme]-S-sulfanylcysteine. [Enzyme]-cysteine + L-Cysteine <=> [Enzyme]-S-sulfanylcysteine + L-Alanine (R07460, EC 2.8.1.7). Catalysed by cysteine desulfurase: 129873775, 129880960.
Retinol <=> Retinal. Retinol + NADP+ <=> Retinal + NADPH + H+ (R08379, EC 1.1.1.300). Catalysed by retinol dehydrogenase 12: 129881465.
THF-polyglutamate <=> THF-polyglutamate. ATP + THF-polyglutamate(n) + L-Glutamate <=> ADP + Orthophosphate + THF-polyglutamate(n+1) (R04241, EC 6.3.2.17). Catalysed by folylpolyglutamate synthase: 129870383, 129880903.
THF-polyglutamate => Tetrahydrofolate. THF-polyglutamate + (n-1) H2O <=> Tetrahydrofolate + (n-1) L-Glutamate (R04242, EC 3.4.19.9). Catalysed by gamma-glutamyl hydrolase: 129876185, 129892198.

Modules complete in this genome:
Tocopherol/tocotorienol biosynthesis, homogentisate + phytyl/geranylgeranyl-PP => tocopherol/tocotorienol (M00112)
Riboflavin biosynthesis, plants and bacteria, GTP => riboflavin/FMN/FAD (M00125)
Adenine ribonucleotide biosynthesis, IMP => ADP,ATP (M00049)
Pyrimidine ribonucleotide biosynthesis, UMP => UDP/UTP,CDP/CTP (M00052)
Ascorbate biosynthesis, plants, fructose-6P => ascorbate (M00114)
NAD biosynthesis, aspartate => quinolinate => NAD (M00115)
Glutathione biosynthesis, glutamate => glutathione (M00118)
Coenzyme A biosynthesis, pantothenate => CoA (M00120)
Heme biosynthesis, plants and bacteria, glutamate => heme (M00121)
Biotin biosynthesis, pimeloyl-ACP/CoA => biotin (M00123)
Lipoic acid biosynthesis, plants and bacteria, octanoyl-ACP => dihydrolipoyl-E2/H (M00881)
Lipoic acid biosynthesis, eukaryotes, octanoyl-ACP => dihydrolipoyl-H (M00882)
Molybdenum cofactor biosynthesis, GTP => molybdenum cofactor (M00880)
Phylloquinone biosynthesis, chorismate (+ phytyl-PP) => phylloquinol (M00932)
Plastoquinone biosynthesis, homogentisate + solanesyl-PP => plastoquinol (M00933)
Pyridoxal phosphate biosynthesis, R5P + glyceraldehyde-3P + glutamine => pyridoxal-P (M00916)
Thiamine biosynthesis, plants, AIR (+ NAD+) => TMP/thiamine/TPP (M00897)
